Nucleotide interconversion in Mycoplasma pneumoniae PI 1428
Subsystem of AGORA2 Mycoplasma pneumoniae PI 1428, a genome-scale metabolic model of Mycoplasma pneumoniae PI 1428, version 2.01. It holds 38 reactions and 25 genes.
Reactions are grouped by the subsystem they have in other AGORA2 strains.

reaction | equation | compartment | EC | gene rule | PMID
ADK1: Adenylate Kinase | AMP + ATP <=> 2 ADP | cytoplasm | 2.7.4.3 | 1236904.3.376_17.peg | -
ADK10: adenylate kinase (dTTP) | AMP + dTTP <=> ADP + dTDP | cytoplasm | - | 1236904.3.376_17.peg | -
ADK11: adenylate kinase (dUTP) | AMP + dUTP <=> ADP + dUDP | cytoplasm | - | 1236904.3.376_17.peg | -
URIDK3: ATP:dUMP Phosphotransferase | ATP + dUMP <=> ADP + dUDP | cytoplasm | 3.2.1.18 | WP_017532959.1 or WP_014574918.1 or C897_RS01390 | -
ADK2: adenylate kinase (Inorganic triphosphate) | AMP + triphosphate(5-) <=> ADP + Diphosphate | cytoplasm | 2.7.4.3 | WP_014325392.1 or C897_RS01075 | -
ADK3: Adentylate Kinase (GTP) | AMP + GTP <=> ADP + GDP | cytoplasm | 2.7.4.10, 2.7.4.4 | 1236904.3.376_17.peg | -
ADK5: adenylate kinase (CTP) | AMP + CTP <=> ADP + CDP | cytoplasm | - | 1236904.3.376_17.peg | -
CYTK1: Cytidylate Kinase (CMP) | ATP + CMP <=> ADP + CDP | cytoplasm | 2.7.4.14, 2.7.4.25 | C897_RS02730 or cmk [WP_010874832.1] | -
RNDR3: Ribonucleoside-Diphosphate Reductase (CDP) | CDP + Reduced thioredoxin => dCDP + H2O + Oxidized thioredoxin | cytoplasm | 1.17.4.1 | C897_RS01855 and C897_RS01845 and C897_RS01850 | -
ADK8: adenylate kinase (dCTP) | AMP + dCTP <=> ADP + dCDP | cytoplasm | - | 1236904.3.376_17.peg | -
CYTK2: Cytidylate Kinase (dCMP) | ATP + dCMP <=> ADP + dCDP | cytoplasm | 2.7.4.13, 2.7.4.14, 2.7.4.25 | cmk [WP_010874832.1] or C897_RS02730 | -
ADK7: adenylate kinase (dATP) | AMP + dATP <=> ADP + dADP | cytoplasm | - | 1236904.3.376_17.peg | -
GK2: guanylate kinase (GMPdATP) | dATP + GMP <=> dADP + GDP | cytoplasm | 2.7.4.8 | C897_RS01390 or WP_014574918.1 | -
r0345: ATP:AMP Phosphotransferase Ec:2.7.4.11 | ATP + dAMP(2-) <=> ADP + dADP | cytoplasm | 2.7.4.11 | C897_RS01075 or WP_014325392.1 | -
ADK9: adenylate kinase (dGTP) | AMP + dGTP <=> ADP + dGDP | cytoplasm | - | 1236904.3.376_17.peg | -
DGK1: Deoxyguanylate Kinase (dGMP:ATP) | ATP + dGMP <=> ADP + dGDP | cytoplasm | 2.7.4.12, 2.7.4.13, 2.7.4.8 | C897_RS01390 or WP_014574918.1 or C897_RS01390 or WP_014574918.1 | -
ADNK1: Adenosine Kinase | Adenosine + ATP => ADP + AMP + H+ | cytoplasm | 2.7.1.20, 2.7.1.74 | C897_RS02185 or coaE [WP_010874738.1] | -
BPNT: 3, 5-Bisphosphate Nucleotidase | H2O + adenosine 3,5-bismonophosphate(4-) => AMP + phosphate | cytoplasm | 3.1.3.7, 3.1.3.97 | - | -
CYTDK1: ATPcytidine 5-Phosphotransferase | ATP + Cytidine => ADP + CMP + H+ | cytoplasm | 2.7.1.213, 2.7.1.48 | C897_RS03220 or udk [WP_010874918.1] | -
CYTDK2: cytidine kinase (GTP) | Cytidine + GTP => CMP + GDP + H+ | cytoplasm | 2.7.1.213, 2.7.1.48 | C897_RS03220 or udk [WP_010874918.1] | -
CYTDK3: ITPcytidine 5-phosphotransferase | Cytidine + ITP(3-) => CMP + H+ + IDP(3-) | cytoplasm | 2.7.4.14 | cmk [WP_010874832.1] or C897_RS02730 | -
CYTDK4: UTPcytidine 5-phosphotransferase | Cytidine + UTP => CMP + H+ + UDP | cytoplasm | 2.7.1.48 | udk [WP_010874918.1] or C897_RS03220 | -
DADNK: Deoxyadenosine Kinase | ATP + 2-deoxyadenosine => ADP + dAMP(2-) + H+ | cytoplasm | 2.7.1.145, 2.7.1.74, 2.7.1.76 | C897_RS02205 and C897_RS02205 | -
DURIK1: Deoxyuridine Kinase (ATP:Deoxyuridine) | ATP + Deoxyuridine => ADP + dUMP + H+ | cytoplasm | 2.7.1.145, 2.7.1.21 | C897_RS00240 or EXC43_RS03675 [WP_014325306.1] | -
TMDS: Thymidylate Synthase | dUMP + 5,10-Methylenetetrahydrofolate => 7,8-Dihydrofolate + dTMP | cytoplasm | 2.1.1.45 | 1236904.3.326_20.peg | -
DTMPK: DTMP Kinase | ATP + dTMP => ADP + dTDP | cytoplasm | 2.7.4.12, 2.7.4.13, 2.7.4.9 | tmk [WP_010874363.1] or C897_RS00030 | -
DURIPP: Deoxyuridine Phosphorylase | Deoxyuridine + phosphate <=> 2-Deoxy-D-ribose 1-phosphate + uracil | cytoplasm | 2.4.2.1, 2.4.2.2, 2.4.2.3, 2.4.2.4 | C897_RS00350 or C897_RS00360 or WP_017532941.1 | -
GK1: Guanylate Kinase (GMP:ATP) | ATP + GMP <=> ADP + GDP | cytoplasm | 2.7.4.8 | WP_014574918.1 or C897_RS01390 or WP_014574918.1 or C897_RS01390 | -
NPPH: ATP:nucleoside-phosphate phosphotransferase | ATP + Nucleoside phosphate <=> ADP + Nucleoside diphosphate | cytoplasm | - | C897_RS01390 or WP_014574918.1 | -
PUNP1: Purine-Nucleoside Phosphorylase (Adenosine) | Adenosine + phosphate <=> Adenine + alpha-D-Ribose 1-phosphate | cytoplasm | 2.4.2.1 | C897_RS00350 or WP_017532941.1 | -
PUNP7: Purine-Nucleoside Phosphorylase (Xanthosine) | phosphate + xanthosine <=> alpha-D-Ribose 1-phosphate + Xanthine | cytoplasm | 2.4.2.-, 2.4.2.1 | C897_RS00350 or C897_RS00255 or WP_017532941.1 | -
RNDR1: Ribonucleoside-Diphosphate Reductase (ADP) | ADP + Reduced thioredoxin => dADP + H2O + Oxidized thioredoxin | cytoplasm | 1.17.4.1 | C897_RS01850 and C897_RS01845 and C897_RS01855 | -
RNDR2: Ribonucleoside-Diphosphate Reductase (GDP) | GDP + Reduced thioredoxin => dGDP + H2O + Oxidized thioredoxin | cytoplasm | 1.17.4.1 | C897_RS01845 and C897_RS01850 and C897_RS01855 | -
RNDR4: Ribonucleoside-Diphosphate Reductase (UDP) | Reduced thioredoxin + UDP => dUDP + H2O + Oxidized thioredoxin | cytoplasm | 1.17.4.1 | C897_RS01850 and C897_RS01845 and C897_RS01855 | -
TMDK1: Thymidine Kinase (ATP:Thymidine) | ATP + Thymidine => ADP + dTMP + H+ | cytoplasm | 2.7.1.145, 2.7.1.21 | EXC43_RS03675 [WP_014325306.1] or C897_RS00240 | -
UMPK: UMP Kinase | ATP + UMP <=> ADP + UDP | cytoplasm | 2.7.4.14, 2.7.4.22, 2.7.4.4 | WP_017532959.1 or WP_014325392.1 or C897_RS01075 or WP_014574918.1 or C897_RS01390 | -
UTPATPT: Uridine triphosphate:AMP phosphotransferase | AMP + UTP <=> ADP + UDP | cytoplasm | 2.7.4.10 | 1236904.3.376_17.peg | -
r0456: ATP:Deoxyguanosine 5-Phosphotransferase | ATP + Deoxyguanosine => ADP + dGMP + H+ | cytoplasm | 2.7.1.113 | (C897_RS02205 and C897_RS02205) or C897_RS02205 | -

Genes: 1236904.3.376_17.peg, WP_014325392.1, C897_RS01075, C897_RS02185, coaE, C897_RS03220, udk, cmk, C897_RS02730, C897_RS02205, C897_RS01390, WP_014574918.1, tmk, C897_RS00030, C897_RS00240, EXC43_RS03675, C897_RS00350, C897_RS00360, WP_017532941.1, C897_RS00255, C897_RS01850, C897_RS01845, C897_RS01855, 1236904.3.326_20.peg, WP_017532959.1